One subsystem of AGORA2 Clostridium botulinum E3 str Alaska E43, a genome-scale metabolic model of Clostridium botulinum E3 str Alaska E43, version 2.01: 19 reactions and 33 genes.

1. ATP:erythritol 4-phosphotransferase
   ATP + Erythritol ⇌ ADP + D-Erythritol 4-phosphate  (cytosol)
   Genes: WP_003373509.1 or CLH_RS04715

2. D-Fructose 1-Phosphate D-Glyceraldehyde-3-Phosphate-Lyase, EC 4.1.2.13
   D-Fructose 1-phosphate ⇌ Dihydroxyacetone phosphate + D-Glyceraldehyde  (cytosol)
   Genes: CLH_RS13780
   Rhea 30854; KEGG R02568; MetaNetX MNXR99460

3. Triokinase, EC 2.7.1.28
   ATP + D-Glyceraldehyde → ADP + Glyceraldehyde 3-phosphate + H+  (cytosol)
   Genes: CLH_RS08590 or WP_012450172.1 or CLH_RS10035
   KEGG R01059; MetaNetX MNXR104940

4. Fructose-2, 6-Bisphosphate 2-Phosphatase, EC 3.1.3.46
   beta-D-fructofuranose 2,6-bisphosphate(4-) + H2O → D-Fructose 6-phosphate + phosphate  (cytosol)
   Genes: CLH_RS12450 or CLH_RS08070 or CLH_RS13220
   KEGG R02731; MetaNetX MNXR99466

5. ADP:D-fructose-6-phosphate 1-phosphotransferase
   ADP + D-Fructose 6-phosphate ⇌ AMP + D-Fructose 1,6-bisphosphate + H+  (cytosol)
   Genes: CLH_RS06980 or WP_012449752.1 or CLH_RS15630

6. ITP:D-fructose-6-phosphate 1-phosphotransferase
   D-Fructose 6-phosphate + ITP(3-) ⇌ D-Fructose 1,6-bisphosphate + H+ + IDP(3-)  (cytosol)
   Genes: CLH_RS08850

7. Mannose-6-Phosphate Isomerase, EC 5.3.1.8
   D-Mannose 6-phosphate ⇌ D-Fructose 6-phosphate  (cytosol)
   Genes: CLH_RS07520 or WP_012450651.1 or WP_012449553.1 or CLH_RS13835
   KEGG R01819; MetaNetX MNXR101382

8. sorbitol-6-phosphate dehydrogenase, EC 1.1.1.140
   NAD+ + D-Sorbitol 6-phosphate ⇌ D-Fructose 6-phosphate + H+ + NADH  (cytosol)
   Genes: (CLH_RS01860 or WP_012449674.1) or (CLH_RS01860 or WP_012449674.1)
   MetaNetX MNXR84172

9. UTP:D-Fructose-6-Phosphate 1-Phosphotransferase
   D-Fructose 6-phosphate + UTP → D-Fructose 1,6-bisphosphate + H+ + UDP  (cytosol)
   Genes: CLH_RS08850
   MetaNetX MNXR105312

10. Fucokinase, EC 2.7.1.52
   ATP + L-fucose → ADP + L-Fucose 1-phosphate + H+  (cytosol)
   Genes: CLH_RS09875 or WP_003371508.1
   MetaNetX MNXR99595

11. Hexokinase (D-Mannose:ATP), EC 2.7.1.1, 2.7.1.7
   ATP + D-Mannose → ADP + H+ + D-Mannose 6-phosphate  (cytosol)
   Rhea 11031; KEGG R01326; MetaNetX MNXR95795

12. Phosphomannomutase, EC 5.4.2.8
   D-Mannose 1-phosphate ⇌ D-Mannose 6-phosphate  (cytosol)
   Genes: CLH_RS01575 or CLH_RS10755
   Rhea 11143; KEGG R01818; MetaNetX MNXR101729

13. mannose-1-phosphate guanylyltransferase, EC 2.7.7.13
   GTP + H+ + D-Mannose 1-phosphate → GDP-alpha-D-mannose(2-) + Diphosphate  (cytosol)
   Genes: WP_012451618.1 or WP_012451618.1
   Rhea 15232; KEGG R00885; MetaNetX MNXR101375

14. Mannose-1-Phosphate Guanylyltransferase (GDP), EC 2.7.7.22
   GDP + H+ + D-Mannose 1-phosphate → GDP-alpha-D-mannose(2-) + phosphate  (cytosol)
   Genes: CLH_RS01710 or CLH_RS01710
   Rhea 12908; KEGG R00883; MetaNetX MNXR101376

15. D-Sorbitol Dehydrogenase (D-Fructose Producing), EC 1.1.1.14, 1.1.1.15
   NAD+ + D-glucitol → D-Fructose + H+ + NADH  (cytosol)
   Genes: WP_012449969.1
   KEGG R00875; MetaNetX MNXR104283

16. Hexokinase (D-Fructose:ATP), EC 2.7.1.1, 2.7.1.4
   ATP + D-Fructose → ADP + D-Fructose 6-phosphate + H+  (cytosol)
   Genes: CLH_RS15580 or CLH_RS12970 or WP_012451683.1
   KEGG R00867; MetaNetX MNXR100614

17. xylose isomerase, EC 5.3.1.5
   D-glucose ⇌ D-Fructose  (cytosol)
   Genes: CLH_RS01870 or WP_003373738.1
   MetaNetX MNXR93649

18. salicylaldehyde:NAD+ oxidoreductase
   H2O + NAD+ + Salicylaldehyde ⇌ 2 H+ + NADH + Salicylic acid, o-Hydroxybenzoic acid  (cytosol)
   Genes: WP_003370146.1 or CLH_RS10880

19. UTP:D-Tagatose 6-phosphate 1-phosphotransferase
   D-Tagatose 6-phosphate + UTP ⇌ H+ + D-Tagatose 1,6-biphosphate + UDP  (cytosol)
   Genes: CLH_RS08850

Subsystem: Fructose and mannose metabolism